One subsystem of Lactobacillus paracasei strain RI-195 (Tjmoutinho/Lactobacillus), a genome-scale metabolic model of Lacticaseibacillus paracasei: 3 reactions and 5 genes.
The model file names no subsystems; reactions are grouped by the subsystem or pathway that their identifiers have in BiGG, VMH, KEGG or MetaCyc, so a group may be only a fragment of its pathway.

1. ATP:acetate phosphotransferase, EC 2.7.2.1, 2.7.2.15
   ATP + Acetate ⇌ ADP + Acetylphosphate  (cytosol)
   Genes: 1597__SBML_DOTlSBML_DOT__peg_._2881 or 1597__SBML_DOTlSBML_DOT__peg_._670

2. acetyl-CoA:phosphate acetyltransferase, EC 2.3.1.8
   Phosphate + Acetyl-CoA ⇌ CoA + Acetylphosphate  (cytosol)
   Genes: 1597__SBML_DOTlSBML_DOT__peg_._1594

3. L-arginine:taurine amidinotransferase, EC 2.1.4.1
   L-Arginine + Taurine ⇌ Ornithine + Taurocyamine  (cytosol)
   Genes: 1597__SBML_DOTlSBML_DOT__peg_._1226 or 1597__SBML_DOTlSBML_DOT__peg_._735

Genes: 1597__SBML_DOTlSBML_DOT__peg_._2881, 1597__SBML_DOTlSBML_DOT__peg_._670, 1597__SBML_DOTlSBML_DOT__peg_._1226, 1597__SBML_DOTlSBML_DOT__peg_._735, 1597__SBML_DOTlSBML_DOT__peg_._1594

Subsystem: Taurine and hypotaurine metabolism